One subsystem of SRR9275362.asm1 (Gibbons-Lab/2021_microbiome_course_data), a genome-scale metabolic model of an organism or community that the file does not name: 11 reactions and 15 genes.
The model file names no subsystems; reactions are grouped by the subsystem or pathway that their identifiers have in BiGG, VMH, KEGG or MetaCyc, so a group may be only a fragment of its pathway.

1. (S)-alpha-hydroxyglutarate dehydrogenase, EC 1.1.1.272, 1.1.1.399
   (S)-2-Hydroxyglutarate + NAD+ ⇌ 2-Oxoglutarate + H+ + NADH  (cytosol)
   Genes: k141_19_64

2. Glycerate kinase, EC 2.7.1.165, 2.7.1.31
   ATP + (R)-Glycerate → D-Glycerate 2-phosphate + ADP + H+  (cytosol)
   Genes: k141_30_47

3. Homoserine dehydrogenase  NADH   irreversible, EC 1.1.1.3
   L-Aspartate 4-semialdehyde + H+ + NADH → L-Homoserine + NAD+  (cytosol)
   Genes: k141_9_31

4. Phosphoglycerate dehydrogenase, EC 1.1.1.95
   3-Phospho-D-glycerate + NAD+ → 3-Phosphohydroxypyruvate + H+ + NADH  (cytosol)
   Genes: k141_11_81 or k141_17_31 or k141_19_64

5. Phosphoserine transaminase, EC 2.6.1.52
   3-Phosphohydroxypyruvate + L-Glutamate → 2-Oxoglutarate + O-Phospho-L-serine  (cytosol)
   Genes: k141_11_5

6. Phosphoserine phosphatase (L-serine), EC 3.1.3.3
   H2O + O-Phospho-L-serine → Phosphate + L-Serine  (cytosol)
   Genes: k141_21_414 or k141_25_38 or (k141_17_226 and k141_21_414)

7. Glycine hydroxymethyltransferase, reversible, EC 2.1.2.1
   L-Serine + 5,6,7,8-Tetrahydrofolate ⇌ Glycine + H2O + 5,10-Methylenetetrahydrofolate  (cytosol)
   Genes: k141_31_50 or k141_3_11

8. L-serine deaminase, EC 4.3.1.15, 4.3.1.17, 4.3.1.19
   L-Serine → Ammonium + Pyruvate  (cytosol)
   Genes: k141_18_36 or k141_21_296

9. Phospho-L-serine phosphatase (periplasmic), EC 3.1.3.3
   H2O + O-Phospho-L-serine → Phosphate + L-Serine  (periplasm)
   Genes: k141_5_26

10. D-serine deaminase, EC 4.3.1.18
   D-Serine → Ammonium + Pyruvate  (cytosol)
   Genes: k141_21_296

11. L-threonine dehydrogenase, EC 1.1.1.103
   NAD+ + L-Threonine → L-2-Amino-3-oxobutanoate + H+ + NADH  (cytosol)
   Genes: k141_12_15

Subsystem: Glycine and Serine Metabolism